One subsystem of iCre1355_auto (FarukEfe/McMasterU-iGEM-2025-Modelling), a genome-scale metabolic model of Chlamydomonas reinhardtii: 7 reactions and 1 gene.

- trans-4-Hydroxy-L-proline (protein-linked) [cytosol] <-> trans-4-Hydroxy-L-proline (protein-linked) [Golgi Apparatus]. protein-linked hydroxyproline transport (Golgi), no gene assigned.
- S-Adenosyl-L-homocysteine [cytosol] <-> S-Adenosyl-L-homocysteine [Golgi Apparatus]. S-Adenosylhomocysteine transport, Golgi, no gene assigned.
- S-Adenosyl-L-methionine [cytosol] <-> S-Adenosyl-L-methionine [Golgi Apparatus]. S-Adenosyl-L-methionine transport (Golgi), no gene assigned.
- H+ [Golgi Apparatus] <-> H+ [cytosol]. proton transport, Golgi, no gene assigned.
- UDP-L-arabinose [cytosol] <-> UDP-L-arabinose [Golgi Apparatus]. UDP-arabinose transport (Golgi), no gene assigned.
- UDP-galactose [cytosol] <-> UDP-galactose [Golgi Apparatus]. UDP-galactose transporter, Golgi, encoded by Cre18.g748947.t1.1.
- UDP [cytosol] + H+ [cytosol] <-> UDP [Golgi Apparatus]. udp intracellular transport, golgi, no gene assigned.

Subsystem: Transport, Golgi